Tryptophan metabolism in an organism or community that the file does not name
Subsystem of 699036.5.PATRIC.KEGGprot.bhi (csbl/cdifficile_diet_interactions), a genome-scale metabolic model of an organism or community that the file does not name. It holds 9 reactions and 11 genes.
The model file names no subsystems; reactions are grouped by the subsystem or pathway that their identifiers have in BiGG, VMH, KEGG or MetaCyc, so a group may be only a fragment of its pathway.
Gene identifiers with a prefix, such as sufl:FIL70_14010, appear to be sequence matches in KEGG and can belong to other species.

1. 2-Aminomuconate Aminohydrolase, EC 3.5.99.5
   o-Aminomuconate + H2O -> NH3 + 4-Oxalocrotonate  (cytosol)
   Genes: sufl:FIL70_14010 or mau:Micau_4936

2. Indole Acetamide Hydrolase, EC 3.5.1.4
   Indole-3-acetamide + H2O -> Indoleacetate + NH3  (cytosol)
   Genes: lagg:B0E33_10030 or fbt:D770_25305 or vei:Veis_0353

3. Indole-3-acetaldehyde:NAD+ oxidoreductase, EC 1.2.1.3
   Indoleacetaldehyde + H2O + NAD <-> NADH + 2 H+ + Indoleacetate  (cytosol)
   Genes: cdc:CD196_2070

4. 3-Indoleacetonitrile aminohydrolase, EC 3.5.5.1
   3-Indoleacetonitrile + 2 H2O <-> NH3 + Indoleacetate  (cytosol)
   Genes: lrs:PX52LOC_04805 or cdf:CD630_28420

5. 5-Hydroxyindoleacetaldehyde:NAD+ oxidoreductase, EC 1.2.1.3
   5-Hydroxyindoleacetaldehyde + H2O + NAD <-> 5-Hydroxyindoleacetate + NADH + 2 H+  (cytosol)
   Genes: cdc:CD196_2070

6. Hydorogen-peroxide:hydrogen-peroxide oxidoreductase, EC 1.11.1.21, 1.11.1.6
   2 3-Hydroxyanthranilate + 4 O2 -> 2 O2- + Cinnavalininate + 2 H2O2 + 2 H+  (cytosol)
   Genes: rsa:RSal33209_0845

7. Arylformamidase, EC 3.5.1.9
   N-Formylkynurenine + H2O <-> L-Kynurenine + Formate + H+  (cytosol)
   Genes: pdc:CDIF630_02175 or smu:SMU_1172c

8. Aryl-formylamine amidohydrolase, EC 3.5.1.9
   5-Hydroxy-N-formylkynurenine + H2O <-> 5-Hydroxykynurenine + Formate + H+  (cytosol)
   Genes: pdc:CDIF630_02175 or smu:SMU_1172c

9. N-Formylanthranilate amidohydrolase, EC 3.5.1.9
   Formylanthranilate + H2O <-> Formate + H+ + Anthranilate  (cytosol)
   Genes: pdc:CDIF630_02175 or smu:SMU_1172c

Genes: sufl:FIL70_14010, mau:Micau_4936, lagg:B0E33_10030, fbt:D770_25305, vei:Veis_0353, cdc:CD196_2070, lrs:PX52LOC_04805, cdf:CD630_28420, rsa:RSal33209_0845, pdc:CDIF630_02175, smu:SMU_1172c